One subsystem of bin40.mdl (vicru93/Community-scale-metabolic-modelling-in-AD), a genome-scale metabolic model of an organism or community that the file does not name: 8 reactions and 12 genes.
The model file names no subsystems; reactions are grouped by the subsystem or pathway that their identifiers have in BiGG, VMH, KEGG or MetaCyc, so a group may be only a fragment of its pathway.

reaction | equation | compartment | EC | gene rule | PMID
Propanoyl-CoA:carbon-dioxide ligase (ADP-forming) | ATP + Propionyl-CoA + H2CO3 => ADP + Phosphate + H+ + D-methylmalonyl-CoA | cytosol | 6.4.1.3 | bin40.fa_assembly.RAST.CDS.394 | -
(2S,3S)-3-hydroxy-2-methylbutanoyl-CoA:NAD+ oxidoreductase | NAD + 2-methyl-3-hydroxy-butyryl-CoA <=> NADH + H+ + 2-Methylacetoacetyl-CoA | cytosol | 1.1.1.178, 1.1.1.35 | bin40.fa_assembly.RAST.CDS.1204 and bin40.fa_assembly.RAST.CDS.1443 | -
acetyl-CoA:propanoyl-CoA 2-C-acetyltransferase | Acetyl-CoA + Propionyl-CoA <=> CoA + 2-Methylacetoacetyl-CoA | cytosol | 2.3.1.9, 2.3.1.16 | bin40.fa_assembly.RAST.CDS.1206 | -
L-Isoleucine:2-oxoglutarate aminotransferase | 2-Oxoglutarate + L-Isoleucine <=> L-Glutamate + 3MOP | cytosol | 2.6.1.42 | bin40.fa_assembly.RAST.CDS.710 and bin40.fa_assembly.RAST.CDS.710_mRNA | -
L-Valine:2-oxoglutarate aminotransferase | 2-Oxoglutarate + L-Valine <=> L-Glutamate + 3-Methyl-2-oxobutanoate | cytosol | 2.6.1.42, 2.6.1.6 | bin40.fa_assembly.RAST.CDS.710 and bin40.fa_assembly.RAST.CDS.710_mRNA | -
L-Leucine:2-oxoglutarate aminotransferase | 2-Oxoglutarate + L-Leucine <=> L-Glutamate + 4MOP | cytosol | 2.6.1.67, 2.6.1.42, 2.6.1.6 | bin40.fa_assembly.RAST.CDS.710 and bin40.fa_assembly.RAST.CDS.710_mRNA | -
(S)-3-Hydroxyisobutyryl-CoA hydro-lyase | H2O + Methacrylyl-CoA <=> (S)-3-Hydroxyisobutyryl-CoA | cytosol | 4.2.1.17 | bin40.fa_assembly.RAST.CDS.1316_mRNA and bin40.fa_assembly.RAST.CDS.1205 and bin40.fa_assembly.RAST.CDS.1316 and bin40.fa_assembly.RAST.CDS.72_mRNA and bin40.fa_assembly.RAST.CDS.1205_mRNA and bin40.fa_assembly.RAST.CDS.72 | -
(2S,3S)-3-Hydroxy-2-methylbutanoyl-CoA hydro-liase | 2-methyl-3-hydroxy-butyryl-CoA <=> H2O + Tiglyl-CoA | cytosol | 4.2.1.17 | bin40.fa_assembly.RAST.CDS.1316_mRNA and bin40.fa_assembly.RAST.CDS.1205 and bin40.fa_assembly.RAST.CDS.1316 and bin40.fa_assembly.RAST.CDS.72_mRNA and bin40.fa_assembly.RAST.CDS.1205_mRNA and bin40.fa_assembly.RAST.CDS.72 | -

Genes: bin40.fa_assembly.RAST.CDS.394, bin40.fa_assembly.RAST.CDS.1204, bin40.fa_assembly.RAST.CDS.1443, bin40.fa_assembly.RAST.CDS.710, bin40.fa_assembly.RAST.CDS.710_mRNA, bin40.fa_assembly.RAST.CDS.1316_mRNA, bin40.fa_assembly.RAST.CDS.1205, bin40.fa_assembly.RAST.CDS.1316, bin40.fa_assembly.RAST.CDS.72_mRNA, bin40.fa_assembly.RAST.CDS.1205_mRNA, bin40.fa_assembly.RAST.CDS.72, bin40.fa_assembly.RAST.CDS.1206

Subsystem: Valine, leucine and isoleucine degradation